A KEGG organism pathway
Organism: Pantoea ananatis LMG 5342 (Prokaryotes > Bacteria > Enterobacteria > Pantoea)
The steps and any description are KEGG's general ones. This genome's genes are matched to them by orthology.

## Reactions
* Phenylpyruvate <=> L-Phenylalanine. L-Phenylalanine + 2-Oxoglutarate <=> Phenylpyruvate + L-Glutamate (R00694, EC 2.6.1.1, 2.6.1.57, 2.6.1.9). Catalysed by aspartate aminotransferase: PANA5342_2588; aspartate aminotransferase: aspC (PANA5342_2909); histidinol-phosphate aminotransferase: hisC (PANA5342_1617); aromatic-amino-acid transaminase: tyrB (PANA5342_4154).
* D-Phenylalanine => Phenylpyruvate. D-Phenylalanine + H2O + Quinone <=> Phenylpyruvate + Ammonia + Hydroquinone (R01374, EC 1.4.5.1). Catalysed by D-amino-acid dehydrogenase: dadA1 (PANA5342_0279), dadA3 (PANA5342_2050).
* L-Phenylalanine => N-Acetyl-L-phenylalanine. Acetyl-CoA + L-Phenylalanine <=> CoA + N-Acetyl-L-phenylalanine (R00693, EC 2.3.1.53). Catalysed by L-phenylalanine/L-methionine N-acetyltransferase: PANA5342_0247, yhhY (PANA5342_0335).
* L-Phenylalanine => 2-Phenylacetamide. L-Phenylalanine + Oxygen <=> 2-Phenylacetamide + CO2 (R00698, EC 1.11.1.21). Catalysed by catalase-peroxidase: katG (PANA5342_3439).

The pathway described above: Phenylalanine metabolism - Pantoea ananatis LMG 5342
KEGG pathway plf00360
Class: Metabolism > Amino acid metabolism
